Cardiolipin Biosynthesis CL(18:2(9Z,12Z)/18:0/18:0/22:5(7Z,10Z,13Z,16Z,19Z)) (SMP0657156)

Organism: Rattus norvegicus
Category: Metabolite Pathway / Metabolic
Propagated by homology from SMP021

Summary:
Cardiolipin (CL) is an important component of the inner mitochondrial membrane where it constitutes about 20% of the total lipid composition. It is essential for the optimal function of numerous enzymes that are involved in mitochondrial energy metabolism (Wikipedia). Cardiolipin biosynthesis occurs mainly in the mitochondria, but there also exists an alternative synthesis route for CDP-diacylglycerol that takes place in the endoplasmic reticulum. This second route may supplement this pathway. All membrane-localized enzymes are coloured dark green in the image. First, dihydroxyacetone phosphate (or glycerone phosphate) from glycolysis is used by the cytosolic enzyme glycerol-3-phosphate dehydrogenase [NAD(+)] to synthesize sn-glycerol 3-phosphate. Second, the mitochondrial outer membrane enzyme glycerol-3-phosphate acyltransferase esterifies an acyl-group to the sn-1 position of sn-glycerol 3-phosphate to form 1-acyl-sn-glycerol 3-phosphate (lysophosphatidic acid or LPA). Third, the enzyme 1-acyl-sn-glycerol-3-phosphate acyltransferase converts LPA into phosphatidic acid (PA or 1,2-diacyl-sn-glycerol 3-phosphate) by esterifying an acyl-group to the sn-2 position of the glycerol backbone. PA is then transferred to the inner mitochondrial membrane to continue cardiolipin synthesis. Fourth, magnesium-dependent phosphatidate cytidylyltransferase catalyzes the conversion of PA into CDP-diacylglycerol. Fifth, CDP-diacylglycerol--glycerol-3-phosphate 3-phosphatidyltransferase synthesizes phosphatidylglycerophosphate (PGP). Sixth, phosphatidylglycerophosphatase and protein-tyrosine phosphatase dephosphorylates PGP to form phosphatidylglycerol (PG). Last, cardiolipin synthase catalyzes the synthesis of cardiolipin by transferring a phosphatidyl group from a second CDP-diacylglycerol to PG. It requires a divalent metal cation cofactor.

References:
PMID 15057822, PMID 22673903, PMID 15489334, PMID 15632090